Path2Models BMID000000142494: Starch and sucrose metabolism
Organism: Neisseria meningitidis serogroup B (strain M01-240355)
7 reactions and 7 genes.
The model assigns no subsystems; reactions are grouped by the KEGG pathway of their KEGG reaction, so a group may be only a fragment of its pathway. Arrows are two-way because the pipeline did not curate directions.

1. alpha-D-Glucose 6-phosphate ketol-isomerase, EC 5.3.1.9
   beta-D-fructofuranose 6-phosphate(2-) ⇌ alpha-D-glucose 6-phosphate(2-)  (intracellular)
   Genes: NMBM01240355_0344 or NMBM01240355_1322
   KEGG R02740

2. alpha-D-Glucose 1-phosphate 1,6-phosphomutase, EC 5.4.2.10, 5.4.2.2, 5.4.2.5, 5.4.2.6, 5.4.2.8
   alpha-D-glucose 6-phosphate(2-) ⇌ alpha-D-glucose 1-phosphate(2-)  (intracellular)
   Genes: NMBM01240355_0791
   KEGG R00959

3. UTP:alpha-D-glucose-1-phosphate uridylyltransferase, EC 2.7.7.9
   H(+) + diphosphate(3-) + UDP-D-glucose(2-) ⇌ H(+) + UTP (3-) + alpha-D-glucose 1-phosphate(2-)  (intracellular)
   Genes: NMBM01240355_0639
   KEGG R00289

4. ATP:alpha-D-glucose 6-phosphotransferase, EC 2.7.1.1, 2.7.1.2
   H(+) + alpha-D-glucose 6-phosphate(2-) + ADP ⇌ ATP + alpha-D-glucose  (intracellular)
   Genes: NMBM01240355_1324
   KEGG R01786

5. alpha-D-Glucose 6-phosphate phosphohydrolase, EC 3.1.3.9
   H2O + alpha-D-glucose 6-phosphate(2-) ⇌ phosphate + alpha-D-glucose  (intracellular)
   Genes: NMBM01240355_1324
   KEGG R01788

6. Maltose:phosphate 1-beta-D-glucosyltransferase, EC 2.4.1.8
   maltose + phosphate ⇌ D-glucopyranose + beta-D-glucose 1-phosphate(2-)  (intracellular)
   Genes: NMBM01240355_0396
   KEGG R01555, R06040

7. beta-D-Glucose 1-phosphate 1,6-phosphomutase, EC 5.4.2.6
   beta-D-glucose 1-phosphate(2-) ⇌ beta-D-glucose 6-phosphate(2-)  (intracellular)
   Genes: NMBM01240355_0397
   KEGG R02728

Genes: NMBM01240355_0344, NMBM01240355_1322, NMBM01240355_0791, NMBM01240355_1324, NMBM01240355_0639, NMBM01240355_0397, NMBM01240355_0396